One subsystem of ecModel (SysBioChalmers/EnzymeConstrained_humanModels), a genome-scale metabolic model of Homo sapiens: 19 reactions and 10 genes.

1. (arm)
   4(R),8-dimethyl-nonanoyl-CoA + FAD -> pmet_HMR_3522  (mitochondria)
   Genes: ACADL or ACADM

2. (No1)
   0.00012346 prot_P28330 [extracellular] + pmet_HMR_3522 [mitochondria] -> 4(R),8-dimethyl-trans-2-nonenoyl-CoA [mitochondria] + FADH2 [mitochondria]
   Genes: ACADL

3. (No1)
   4(R),8-dimethyl-trans-2-nonenoyl-CoA [mitochondria] + H2O [mitochondria] + 4.9017e-08 prot_P30084 [extracellular] + 4.9017e-08 prot_P40939 [extracellular] + 4.9017e-08 prot_Q08426 [extracellular] -> 3(S)-hydroxy-4(R),8-dimethyl-nonanoyl-CoA [mitochondria]
   Genes: HADHA and EHHADH and ECHS1

4. (No1)
   3(S)-hydroxy-4(R),8-dimethyl-nonanoyl-CoA [mitochondria] + NAD+ [mitochondria] + 1.5288e-07 prot_P40939 [extracellular] + 1.5288e-07 prot_Q16836 [extracellular] + 1.5288e-07 prot_Q99714 [extracellular] -> 3-oxo-4(R),8-dimethyl-nonanoyl-CoA [mitochondria] + H+ [mitochondria] + NADH [mitochondria]
   Genes: HSD17B10 and HADHA and HADH

5. (No1)
   3-oxo-4(R),8-dimethyl-nonanoyl-CoA [mitochondria] + CoA [mitochondria] + 1.8769e-05 prot_P40939 [extracellular] + 1.8769e-05 prot_P42765 [extracellular] + 1.8769e-05 prot_P55084 [extracellular] -> 2(R),6-dimethyl-heptanoyl-CoA [mitochondria] + acetyl-CoA [mitochondria]
   Genes: HADHA and HADHB and ACAA2

6. (No1)
   2(R),6-dimethyl-heptanoyl-CoA [mitochondria] + 4.5612e-06 prot_Q9UHK6 [extracellular] -> 2(S),6-dimethyl-heptanoyl-CoA [mitochondria]
   Genes: AMACR

7. (arm)
   2(S),6-dimethyl-heptanoyl-CoA + FAD -> pmet_HMR_3527  (mitochondria)
   Genes: ACADL or ACADM

8. (No1)
   0.00012346 prot_P28330 [extracellular] + pmet_HMR_3527 [mitochondria] -> 2,6-dimethyl-trans-2-heptenoyl-CoA [mitochondria] + FADH2 [mitochondria]
   Genes: ACADL

9. (No1)
   2,6-dimethyl-trans-2-heptenoyl-CoA [mitochondria] + H2O [mitochondria] + 4.9017e-08 prot_P30084 [extracellular] + 4.9017e-08 prot_P40939 [extracellular] + 4.9017e-08 prot_Q08426 [extracellular] -> 3(S)-hydroxy-2(S),6-dimethyl-heptanoyl-CoA [mitochondria]
   Genes: HADHA and EHHADH and ECHS1

10. (No1)
   3(S)-hydroxy-2(S),6-dimethyl-heptanoyl-CoA [mitochondria] + NAD+ [mitochondria] + 1.5288e-07 prot_P40939 [extracellular] + 1.5288e-07 prot_Q16836 [extracellular] + 1.5288e-07 prot_Q99714 [extracellular] -> 3-oxo-(2S)-methylisocapryloyl-CoA [mitochondria] + H+ [mitochondria] + NADH [mitochondria]
   Genes: HSD17B10 and HADHA and HADH

11. (No1)
   3-oxo-(2S)-methylisocapryloyl-CoA [mitochondria] + CoA [mitochondria] + 1.8769e-05 prot_P40939 [extracellular] + 1.8769e-05 prot_P42765 [extracellular] + 1.8769e-05 prot_P55084 [extracellular] -> 4-methyl-pentanoyl-CoA [mitochondria] + propanoyl-CoA [mitochondria]
   Genes: HADHA and HADHB and ACAA2

12. (arm)
   4-methyl-pentanoyl-CoA + FAD -> pmet_HMR_3531  (mitochondria)
   Genes: ACADL or ACADM

13. (No1)
   0.00012346 prot_P28330 [extracellular] + pmet_HMR_3531 [mitochondria] -> 4-methyl-trans-2-pentenoyl-CoA [mitochondria] + FADH2 [mitochondria]
   Genes: ACADL

14. (No1)
   4-methyl-trans-2-pentenoyl-CoA [mitochondria] + H2O [mitochondria] + 4.9017e-08 prot_P30084 [extracellular] + 4.9017e-08 prot_P40939 [extracellular] + 4.9017e-08 prot_Q08426 [extracellular] -> 3(S)-hydroxy-4-methyl-pentanoyl-CoA [mitochondria]
   Genes: HADHA and EHHADH and ECHS1

15. (No1)
   3(S)-hydroxy-4-methyl-pentanoyl-CoA [mitochondria] + NAD+ [mitochondria] + 1.5288e-07 prot_P40939 [extracellular] + 1.5288e-07 prot_Q16836 [extracellular] + 1.5288e-07 prot_Q99714 [extracellular] -> 3-oxo-4-methyl-pentanoyl-CoA [mitochondria] + H+ [mitochondria] + NADH [mitochondria]
   Genes: HSD17B10 and HADHA and HADH

16. (No1)
   3-oxo-4-methyl-pentanoyl-CoA [mitochondria] + CoA [mitochondria] + 1.8769e-05 prot_P40939 [extracellular] + 1.8769e-05 prot_P42765 [extracellular] + 1.8769e-05 prot_P55084 [extracellular] -> acetyl-CoA [mitochondria] + isobutyryl-CoA [mitochondria]
   Genes: HADHA and HADHB and ACAA2

17. (No2)
   1.4468e-05 prot_P11310 [extracellular] + pmet_HMR_3531 [mitochondria] -> 4-methyl-trans-2-pentenoyl-CoA [mitochondria] + FADH2 [mitochondria]
   Genes: ACADM

18. (No2)
   1.4468e-05 prot_P11310 [extracellular] + pmet_HMR_3527 [mitochondria] -> 2,6-dimethyl-trans-2-heptenoyl-CoA [mitochondria] + FADH2 [mitochondria]
   Genes: ACADM

19. (No2)
   1.4468e-05 prot_P11310 [extracellular] + pmet_HMR_3522 [mitochondria] -> 4(R),8-dimethyl-trans-2-nonenoyl-CoA [mitochondria] + FADH2 [mitochondria]
   Genes: ACADM

Genes: ACADL, ACADM, HADHA, EHHADH, ECHS1, HSD17B10, HADH, HADHB, ACAA2, AMACR

Subsystem: Beta oxidation of branched-chain fatty acids (mitochondrial)